Achromobacter xylosoxidans GCA_001707475.1 (cristalzucsd/Achromobacter_xylosoxidans): Cofactor and Prosthetic Group Biosynthesis (part 2 of 2)
Organism: Achromobacter xylosoxidans
191 reactions and 161 genes.
The model file names no subsystems; reactions are grouped by the subsystem or pathway that their identifiers have in BiGG, VMH, KEGG or MetaCyc, so a group may be only a fragment of its pathway.

reaction | equation | compartment | EC | gene rule | PMID
PDX5POi: Pyridoxine 5'-phosphate oxidase | O2 + Pyridoxine 5'-phosphate => Pyridoxal 5'-phosphate + Hydrogen peroxide | cytoplasm | 1.4.3.5 | G_OCZ80131__46__1 [OCZ80131.1] | -
GTPCII2: GTP cyclohydrolase II (25drapp) | 3 H2O + GTP => 2 H+ + Diphosphate + Formate + 2,5-Diamino-6-(ribosylamino)-4-(3H)-pyrimidinone 5'-phosphate | cytoplasm | 3.5.4.25 | G_OCZ91532__46__1 [OCZ91532.1] | -
DHPPDA2: Diaminohydroxyphosphoribosylaminopryrimidine deaminase (25drapp) | H+ + H2O + 2,5-Diamino-6-(ribosylamino)-4-(3H)-pyrimidinone 5'-phosphate => 5-Amino-6-(5'-phosphoribosylamino)uracil + Ammonium | cytoplasm | 3.5.4.26 | G_OCZ68510__46__1 [OCZ68510.1] | -
APRAUR: 5-amino-6-(5-phosphoribosylamino)uracil reductase | H+ + 5-Amino-6-(5'-phosphoribosylamino)uracil + NADPH => NADP+ + 5-Amino-6-(5'-phosphoribitylamino)uracil | cytoplasm | 1.1.1.193 | G_OCZ68510__46__1 [OCZ68510.1] | -
PMDPHT: Pyrimidine phosphatase | H2O + 5-Amino-6-(5'-phosphoribitylamino)uracil => Phosphate + 4-(1-D-Ribitylamino)-5-aminouracil | cytoplasm | 3.1.3.104, 3.1.3.- | - | -
ADCS: 4-amino-4-deoxychorismate synthase | Chorismate + L-Glutamine => L-Glutamate + 4-amino-4-deoxychorismate | cytoplasm | 2.6.1.85 | G_OCZ94910__46__1 [OCZ94910.1] and (G_OCZ80115__46__1 [OCZ80115.1] or G_OCZ80115__46__1 [OCZ80115.1]) | -
ADCL: 4-aminobenzoate synthase | 4-amino-4-deoxychorismate => H+ + Pyruvate + 4-Aminobenzoate | cytoplasm | 4.1.3.38 | G_OCZ80116__46__1 [OCZ80116.1] | -
DHPS2: Dihydropteroate synthase | 6-hydroxymethyl-dihydropterin pyrophosphate + 4-Aminobenzoate => Diphosphate + Dihydropteroate | cytoplasm | 2.5.1.15 | G_OCZ73190__46__1 [OCZ73190.1] | -
DHFS: Dihydrofolate synthase | ATP + L-Glutamate + Dihydropteroate => H+ + ADP + Phosphate + 7,8-Dihydrofolate | cytoplasm | 6.3.2.12, 6.3.2.17 | G_OCZ95549__46__1 [OCZ95549.1] | -
DHFR: Dihydrofolate reductase | H+ + NADPH + 7,8-Dihydrofolate <=> 5,6,7,8-Tetrahydrofolate + NADP+ | cytoplasm | 1.5.1.3 | G_OCZ66874__46__1 [OCZ66874.1] | -
4ABZGLUH: P-aminobenzoyl-glutamate hydrolase | H2O + 4-aminobenzoyl-glutamate <=> L-Glutamate + 4-Aminobenzoate | cytoplasm | - | G_OCZ99836__46__1 [OCZ99836.1] | -
GLUTRS: Glutamyl-tRNA synthetase | ATP + L-Glutamate + TRNA (Glu) => L-Glutamyl-tRNA(Glu) + Diphosphate + AMP | cytoplasm | 6.1.1.17, 6.1.1.24 | G_OCZ68491__46__1 [OCZ68491.1] | -
GLUTRR: Glutamyl-tRNA reductase | H+ + L-Glutamyl-tRNA(Glu) + NADPH => L-Glutamate 1-semialdehyde + NADP+ + TRNA (Glu) | cytoplasm | 1.2.1.70 | G_OCZ70394__46__1 [OCZ70394.1] | -
G1SAT: Glutamate-1-semialdehyde aminotransferase | L-Glutamate 1-semialdehyde <=> 5-Amino-4-oxopentanoate | cytoplasm | 5.4.3.8 | G_OCZ94847__46__1 [OCZ94847.1] | -
PPBNGS: Porphobilinogen synthase | 2 5-Amino-4-oxopentanoate => H+ + 2 H2O + Porphobilinogen | cytoplasm | 4.2.1.24 | G_OCZ92369__46__1 [OCZ92369.1] | -
HMBS: Hydroxymethylbilane synthase | H2O + 4 Porphobilinogen => 4 Ammonium + Hydroxymethylbilane | cytoplasm | 2.5.1.61, 4.3.1.8 | G_OCZ99899__46__1 [OCZ99899.1] | -
UPP3S: Uroporphyrinogen-III synthase | Hydroxymethylbilane => Uroporphyrinogen III + H2O | cytoplasm | 4.2.1.75 | G_OCZ99900__46__1 [OCZ99900.1] or G_OCZ99900__46__1 [OCZ99900.1] | -
UPPDC1: Uroporphyrinogen decarboxylase (uroporphyrinogen III) | 4 H+ + Uroporphyrinogen III => Coproporphyrinogen III + 4 CO2 | cytoplasm | 4.1.1.37 | G_ODA13905__46__1 [ODA13905.1] | -
CPPPGO2: Oxygen Independent coproporphyrinogen-III oxidase | 2 S-Adenosyl-L-methionine + Coproporphyrinogen III => 2 L-Methionine + 2 5'-Deoxyadenosine + Protoporphyrinogen IX + 2 CO2 | cytoplasm | 1.3.98.3, 1.3.99.22 | G_ODA00654__46__1 [ODA00654.1] | -
PPPGO: Protoporphyrinogen oxidase (aerobic) | 1.5 O2 + Protoporphyrinogen IX => Protoporphyrin + 3 H2O | cytoplasm | 1.3.3.4 | G_ODA05813__46__1 [ODA05813.1] | -
PPPGO3: Protoporphyrinogen oxidase (anaerobic) | 3 Fumarate + Protoporphyrinogen IX => Protoporphyrin + 3 Succinate | cytoplasm | 1.3.3.4 | - | -
CPPPGO: Coproporphyrinogen oxidase (O2 required) | 2 H+ + O2 + Coproporphyrinogen III => 2 H2O + Protoporphyrinogen IX + 2 CO2 | cytoplasm | 1.3.3.3 | G_OCZ70094__46__1 [OCZ70094.1] | -
UPP3MT: Uroporphyrinogen methyltransferase | 2 S-Adenosyl-L-methionine + Uroporphyrinogen III => H+ + Dihydrosirohydrochlorin + 2 S-Adenosyl-L-homocysteine | cytoplasm | 2.1.1.107 | G_OCZ87229__46__1 [OCZ87229.1] or G_ODA00010__46__1 [ODA00010.1] | -
SHCHD2: Sirohydrochlorin dehydrogenase (NAD) | NAD+ + Dihydrosirohydrochlorin => H+ + Sirohydrochlorin + NADH | cytoplasm | 1.3.1.76 | G_OCZ87229__46__1 [OCZ87229.1] | -
OHPBAT: O-Phospho-4-hydroxy-L-threonine:2-oxoglutarate aminotransferase | 2-Oxo-3-hydroxy-4-phosphobutanoate + L-Glutamate <=> 2-Oxoglutarate + O-Phospho-4-hydroxy-L-threonine | cytoplasm | 2.6.1.52 | G_ODA01853__46__1 [ODA01853.1] | -
GLUCYS: Gamma-glutamylcysteine synthetase | L-Cysteine + ATP + L-Glutamate => H+ + ADP + Phosphate + Gamma-L-Glutamyl-L-cysteine | cytoplasm | 6.3.2.2 | G_ODA13952__46__1 [ODA13952.1] | -
GTHS: Glutathione synthetase | ATP + Glycine + Gamma-L-Glutamyl-L-cysteine => H+ + Reduced glutathione + ADP + Phosphate | cytoplasm | 6.3.2.3 | G_ODA00644__46__1 [ODA00644.1] | -
FADRx: FAD reductase | H+ + NADH + FAD => FADH2 + NAD+ | cytoplasm | 1.5.1.37, 1.5.1.36, 1.5.1.45 | G_OCZ67263__46__1 [OCZ67263.1] | -
GTPDPK: GTP diphosphokinase | ATP + GTP => H+ + Guanosine 3'-diphosphate 5'-triphosphate + AMP | cytoplasm | 2.7.6.5 | G_OCZ63762__46__1 [OCZ63762.1] | -
GTPDPDP: Guanosine-5'-triphosphate,3'-diphosphate diphosphatase | Guanosine 3'-diphosphate 5'-triphosphate + H2O => H+ + Phosphate + Guanosine 3',5'-bis(diphosphate) | cytoplasm | 3.6.1.40, 3.6.1.11 | G_OCZ73187__46__1 [OCZ73187.1] or G_OCZ73187__46__1 [OCZ73187.1] | -
PPGPPDP: Guanosine-3',5'-bis(diphosphate) 3'-diphosphatase | H2O + Guanosine 3',5'-bis(diphosphate) => GDP + Diphosphate | cytoplasm | 3.1.7.2 | G_ODA10891__46__1 [ODA10891.1] | -
GDPTPDP: Guanosine 3'-diphosphate 5'-triphosphate 3'-diphosphatase | Guanosine 3'-diphosphate 5'-triphosphate + H2O => Diphosphate + GTP | cytoplasm | 3.1.7.2 | G_ODA10891__46__1 [ODA10891.1] | -
ACPS1: Acyl-carrier protein synthase | Apoprotein + CoA => H+ + Adenosine 3',5'-bisphosphate + Acyl carrier protein | cytoplasm | 2.7.8.7 | G_ODA00366__46__1 [ODA00366.1] | -
ASP1DC: Aspartate 1-decarboxylase | H+ + L-Aspartate => Beta-Alanine + CO2 | cytoplasm | 4.1.1.15, 4.1.1.11 | G_OCZ67262__46__1 [OCZ67262.1] | -
PANTS: Pantothenate synthase | Beta-Alanine + ATP + (R)-Pantoate => H+ + (R)-Pantothenate + Diphosphate + AMP | cytoplasm | 6.3.2.1 | G_OCZ89763__46__1 [OCZ89763.1] | -
PNTK: Pantothenate kinase | (R)-Pantothenate + ATP => H+ + ADP + D-4'-Phosphopantothenate | cytoplasm | 2.7.1.33 | G_OCZ66982__46__1 [OCZ66982.1] | -
PPNCL2: Phosphopantothenate-cysteine ligase | CTP + L-Cysteine + D-4'-Phosphopantothenate => H+ + Diphosphate + CMP + N-((R)-4-Phosphopantothenoyl)-L-cysteine | cytoplasm | 6.3.2.5 | G_OCZ94079__46__1 [OCZ94079.1] | -
PPCDC: Phosphopantothenoylcysteine decarboxylase | H+ + N-((R)-4-Phosphopantothenoyl)-L-cysteine => Pantetheine 4'-phosphate + CO2 | cytoplasm | 4.1.1.36 | G_OCZ94079__46__1 [OCZ94079.1] | -
PTPATi: Pantetheine-phosphate adenylyltransferase | H+ + Pantetheine 4'-phosphate + ATP => Diphosphate + Dephospho-CoA | cytoplasm | 2.7.7.3 | G_OCZ66860__46__1 [OCZ66860.1] | -
DPCOAK: Dephospho-CoA kinase | ATP + Dephospho-CoA => H+ + ADP + CoA | cytoplasm | 2.7.1.24 | G_OCZ89794__46__1 [OCZ89794.1] | -
NADS1: NAD synthase (nh3) | Ammonium + ATP + Deamino-NAD+ => H+ + NAD+ + Diphosphate + AMP | cytoplasm | 6.3.5.1, 6.3.1.5 | G_OCZ97547__46__1 [OCZ97547.1] | -
DXYLK: 1-Deoxy-D-xylulose kinase | 1-deoxy-D-xylulose + ATP => H+ + ADP + 1-deoxy-D-xylulose 5-phosphate | cytoplasm | 2.7.1 | G_OCZ89759__46__1 [OCZ89759.1] | -
TMK: Thiamine kinase | ATP + Thiamin => H+ + ADP + Thiamin monophosphate | cytoplasm | 2.7.1.89 | G_OCZ94849__46__1 [OCZ94849.1] or G_OCZ71901__46__1 [OCZ71901.1] | -
GTPCI: GTP cyclohydrolase I | H2O + GTP => H+ + 2-Amino-4-hydroxy-6-(erythro-1,2,3-trihydroxypropyl)dihydropteridine triphosphate + Formate | cytoplasm | 3.5.4.16 | G_OCZ99860__46__1 [OCZ99860.1] or G_OCZ99860__46__1 [OCZ99860.1] or G_OCZ65728__46__1 [OCZ65728.1] | -
DNTPPA: Dihydroneopterin triphosphate pyrophosphatase | H2O + 2-Amino-4-hydroxy-6-(erythro-1,2,3-trihydroxypropyl)dihydropteridine triphosphate => H+ + Dihydroneopterin monophosphate + Diphosphate | cytoplasm | 3.6.1.67 | G_OCZ89780__46__1 [OCZ89780.1] | -
DNMPPA: Dihydroneopterin monophosphate dephosphorylase | Dihydroneopterin monophosphate + H2O => Phosphate + Dihydroneopterin | cytoplasm | 3.6.1.- | - | -
DHNPTE: Dihydroneopterin epimerase | Dihydroneopterin <=> Dihydromonapterin | cytoplasm | - | G_OCZ94899__46__1 [OCZ94899.1] | -
DHNPA2r: Dihydroneopterin aldolase reversible | Dihydroneopterin <=> 6-hydroxymethyl dihydropterin + Glycolaldehyde | cytoplasm | 4.1.2.25 | G_OCZ94899__46__1 [OCZ94899.1] | -
HPPK2: 6-hydroxymethyl-dihydropterin pyrophosphokinase | ATP + 6-hydroxymethyl dihydropterin => H+ + 6-hydroxymethyl-dihydropterin pyrophosphate + AMP | cytoplasm | 2.7.6.3 | G_OCZ74225__46__1 [OCZ74225.1] | -
CPH4S: 6-carboxy-5,6,7,8-tetrahydropterin synthase | H2O + 2-Amino-4-hydroxy-6-(erythro-1,2,3-trihydroxypropyl)dihydropteridine triphosphate => H+ + Inorganic triphosphate + 6-carboxy-5,6,7,8-tetrahydropterin + Acetaldehyde | cytoplasm | 4.1.2.50 | G_OCZ79313__46__1 [OCZ79313.1] | -
CBIAT: Cobinamide adenyltransferase | H+ + ATP + Cobinamide <=> Inorganic triphosphate + Adenosyl cobinamide | cytoplasm | 2.5.1.17 | G_OCZ81163__46__1 [OCZ81163.1] | -
ADOCBIK: Adenosyl cobinamide kinase | ATP + Adenosyl cobinamide => H+ + ADP + Adenosyl cobinamide phosphate | cytoplasm | 2.7.1.156 | G_OCZ92359__46__1 [OCZ92359.1] | -
CBLAT: Cob(I)alamin adenosyltransferase | H+ + Cob(I)alamin + ATP <=> Adenosylcobalamin + Inorganic triphosphate | cytoplasm | 2.5.1.17 | G_OCZ81163__46__1 [OCZ81163.1] | -
GDPDPK: GDP diphosphokinase | ATP + GDP => H+ + Guanosine 3',5'-bis(diphosphate) + AMP | cytoplasm | 2.7.6.5 | G_OCZ63762__46__1 [OCZ63762.1] | -
E4PD: Erythrose 4-phosphate dehydrogenase | NAD+ + D-Erythrose 4-phosphate + H2O <=> 2 H+ + NADH + 4-Phospho-D-erythronate | cytoplasm | 1.2.1.72 | G_OCZ87214__46__1 [OCZ87214.1] | -
PERD: Erythronate 4-phosphate (4per) dehydrogenase | NAD+ + 4-Phospho-D-erythronate <=> H+ + 2-Oxo-3-hydroxy-4-phosphobutanoate + NADH | cytoplasm | 1.1.1.290 | G_OCZ92497__46__1 [OCZ92497.1] or G_OCZ94897__46__1 [OCZ94897.1] or G_ODA13960__46__1 [ODA13960.1] or G_ODA13973__46__1 [ODA13973.1] or G_OCZ71187__46__1 [OCZ71187.1] or G_OCZ67017__46__1 [OCZ67017.1] or G_OCZ67032__46__1 [OCZ67032.1] or G_OCZ67032__46__1 [OCZ67032.1] or G_ODA15142__46__1 [ODA15142.1] or G_OCZ86956__46__1 [OCZ86956.1] or G_ODA05798__46__1 [ODA05798.1] or G_OCZ70891__46__1 [OCZ70891.1] | -
FADRx2: FAD reductase | H+ + NADPH + FAD => FADH2 + NADP+ | cytoplasm | 1.5.1.45, 1.5.1.30 | G_ODA00076__46__1 [ODA00076.1] | -
AMMQLT8: S-adenosylmethione:2-demthylmenaquinole methyltransferase (menaquinone 8) | S-Adenosyl-L-methionine + 2-Demethylmenaquinol 8 => H+ + S-Adenosyl-L-homocysteine + Menaquinol 8 | cytoplasm | 2.1.1.163 | G_ODA13981__46__1 [ODA13981.1] | -
CCGS: 7-cyano-7-carbaguanine synthase | Ammonium + ATP + 7-deaza-7-carboxyguanine => 7-cyano-7-carbaguanine + H+ + ADP + Phosphate + H2O | cytoplasm | 6.3.4.20 | G_OCZ92122__46__1 [OCZ92122.1] | -
CDGR: 7-cyano-7-deazaguanine reductase | 7-cyano-7-carbaguanine + 3 H+ + 2 NADPH => 7-aminomethyl-7-deazaguanine + 2 NADP+ | cytoplasm | 1.7.1.13 | G_ODA00401__46__1 [ODA00401.1] | -
S4FE4ST: SUF [4Fe-4S] Transfer | 4 H+ + SufBCD with bound [4Fe-4S] cluster => SufBCD scaffold complex + [4Fe-4S] iron-sulfur cluster | cytoplasm | - | G_OCZ90589__46__1 [OCZ90589.1] | -
LIPOCT: Lipoyl(octanoyl) transferase | H+ + Octanoyl-ACP (n-C8:0ACP) => Octanoate (protein bound) + Acyl carrier protein | cytoplasm | - | G_OCZ66972__46__1 [OCZ66972.1] | -
LIPATPT: Lipoate-ATP adenylate transferase | ATP + Lipoate => Diphosphate + Lipoyl-AMP | cytoplasm | 6.3.1.20, 2.7.7.63 | G_OCZ86051__46__1 [OCZ86051.1] | -
TYRL: Tyrosine lyase | L-Tyrosine + S-Adenosyl-L-methionine + NADPH => H+ + P-Cresol + L-Methionine + 5'-Deoxyadenosine + NADP+ + Dehydroglycine | cytoplasm | 4.1.99.19 | G_OCZ92093__46__1 [OCZ92093.1] | -
4HTHRK: 4-Hydroxy-L-threonine kinase | ATP + 4-Hydroxy-L-threonine => H+ + ADP + O-Phospho-4-hydroxy-L-threonine | cytoplasm | 2.7.1 | - | -
AMPMS2: 4-amino-2-methyl-5-phosphomethylpyrimidine synthetase | NAD+ + 5-amino-1-(5-phospho-D-ribosyl)imidazole + H2O => 3 H+ + 4-Amino-2-methyl-5-phosphomethylpyrimidine + NADH + 2 Formate | cytoplasm | - | G_OCZ70423__46__1 [OCZ70423.1] | -
CHRPL: Chorismate pyruvate lyase | Chorismate => 4-Hydroxybenzoate + Pyruvate | cytoplasm | 4.1.3.40 | G_OCZ78833__46__1 [OCZ78833.1] | -
CPMPS: Cyclic pyranopterin monophosphate synthase | H2O + GTP => Cyclic pyranopterin monophosphate + Diphosphate | cytoplasm | 4.1.99.18 | G_ODA08418__46__1 [ODA08418.1] and G_OCZ77687__46__1 [OCZ77687.1] | -
GTHRDHpp: Glutathione hydralase (periplasmic) | H2O + Reduced glutathione => Cys Gly + L-Glutamate | periplasm | 3.4.19.13 | G_OCZ74211__46__1 [OCZ74211.1] | -
NADPPPS: NADP phosphatase | NADP+ + H2O => NAD+ + Phosphate | cytoplasm | 3.1.3.2, 3.1.3.-, 3.1.3.1 | G_OCZ78831__46__1 [OCZ78831.1] or G_OCZ85236__46__1 [OCZ85236.1] | -
DHNCOAS: 1,4-dihydroxy-2-napthoyl-CoA synthase | H+ + O-Succinylbenzoyl-CoA => H2O + 1,4-dihydroxy-2-napthoyl-CoA | cytoplasm | - | G_ODA12276__46__1 [ODA12276.1] | -
DHNCOAT: 1,4-dihydroxy-2-napthoyl-CoA thioesterase | H2O + 1,4-dihydroxy-2-napthoyl-CoA => H+ + 1,4-Dihydroxy-2-naphthoate + CoA | cytoplasm | - | G_OCZ71180__46__1 [OCZ71180.1] | -
MOHMT: 3-methyl-2-oxobutanoate hydroxymethyltransferase | 3-Methyl-2-oxobutanoate + 5,10-Methylenetetrahydrofolate + H2O => 5,6,7,8-Tetrahydrofolate + 2-Dehydropantoate | cytoplasm | 2.1.2.11 | G_OCZ73347__46__1 [OCZ73347.1] | -
DPR: 2-dehydropantoate 2-reductase | H+ + 2-Dehydropantoate + NADPH => NADP+ + (R)-Pantoate | cytoplasm | 1.1.1.169 | G_OCZ70569__46__1 [OCZ70569.1] or G_ODA01374__46__1 [ODA01374.1] | -
BSORy: Biotin sulfoxide reductase | H+ + NADPH + D-biotin d-sulfoxide => NADP+ + H2O + Biotin | cytoplasm | 1.-.-.- | G_OCZ77946__46__1 [OCZ77946.1] | -
SHCHCS3: 2-succinyl-6-hydroxy-2,4-cyclohexadiene 1-carboxylate synthase | 2-succinyl-5-enolpyruvyl-6-hydroxy-3-cyclohexene-1-carboxylate => 2-Succinyl-6-hydroxy-2,4-cyclohexadiene-1-carboxylate + Pyruvate | cytoplasm | 4.2.99.20 | G_ODA15466__46__1 [ODA15466.1] | -
SUCBZS: O-succinylbenzoate-CoA synthase | 2-Succinyl-6-hydroxy-2,4-cyclohexadiene-1-carboxylate => O-Succinylbenzoate + H2O | cytoplasm | 4.2.1.113 | G_ODA08359__46__1 [ODA08359.1] | -
NADN: NAD nucleosidase | NAD+ + H2O => H+ + ADPribose + Nicotinamide | cytoplasm | 3.5.1.-, 3.2.2.5, 3.2.2.6 | G_OCZ92106__46__1 [OCZ92106.1] | -
NNAM: Nicotinamidase | Nicotinamide + H2O => Ammonium + Nicotinate | cytoplasm | 3.5.1.19 | G_OCZ92352__46__1 [OCZ92352.1] | -
NAMNPP: Nicotinic acid mononucleotide pyrophosphorylase | ATP + H2O + 5-Phospho-alpha-D-ribose 1-diphosphate + Nicotinate => ADP + Phosphate + Diphosphate + Nicotinate D-ribonucleotide | cytoplasm | 6.3.4.21 | G_OCZ63758__46__1 [OCZ63758.1] | -
HETZK: Hydroxyethylthiazole kinase | ATP + 4-Methyl-5-(2-hydroxyethyl)-thiazole => H+ + ADP + 4-Methyl-5-(2-phosphoethyl)-thiazole | cytoplasm | 2.7.1.50 | G_ODA10420__46__1 [ODA10420.1] | -
BSORx: Biotin sulfoxide reductase | H+ + NADH + D-biotin d-sulfoxide => NAD+ + H2O + Biotin | cytoplasm | - | G_OCZ66606__46__1 [OCZ66606.1] | -
MALCOAMT: Malonyl-CoA methyltransferase | S-Adenosyl-L-methionine + Malonyl CoA => Malonyl-CoA methyl ester + S-Adenosyl-L-homocysteine | cytoplasm | - | G_ODA00382__46__1 [ODA00382.1] | -
OGMEACPS: 3-Oxo-glutaryl-[ACP] methyl ester synthase | H+ + Malonyl-CoA methyl ester + Malonyl-[acyl-carrier protein] => 3-Oxo-glutaryl-[acyl-carrier protein] methyl ester + CoA + CO2 | cytoplasm | - | G_ODA10929__46__1 [ODA10929.1] | -
OGMEACPR: 3-Oxo-glutaryl-[ACP] methyl ester reductase | H+ + 3-Oxo-glutaryl-[acyl-carrier protein] methyl ester + NADPH => 3-Hydroxyglutaryl-[acyl-carrier protein] methyl ester + NADP+ | cytoplasm | - | G_ODA13402__46__1 [ODA13402.1] | -
OGMEACPD: 3-Oxo-glutaryl-[ACP] methyl ester dehydratase | 3-Hydroxyglutaryl-[acyl-carrier protein] methyl ester => Enoylglutaryl-[acyl-carrier protein] methyl ester + H2O | cytoplasm | 4.2.1.59 | G_OCZ68190__46__1 [OCZ68190.1] or G_OCZ95529__46__1 [OCZ95529.1] | -
EGMEACPR: Enoylglutaryl-[ACP] methyl ester reductase | H+ + Enoylglutaryl-[acyl-carrier protein] methyl ester + NADPH => Glutaryl-[acyl-carrier protein] methyl ester + NADP+ | cytoplasm | 1.3.1.10 | G_OCZ87211__46__1 [OCZ87211.1] | -
OPMEACPS: 3-Oxo-pimeloyl-[ACP] methyl ester synthase | H+ + Glutaryl-[acyl-carrier protein] methyl ester + Malonyl-[acyl-carrier protein] => 3-Oxo-pimeloyl-[acyl-carrier protein] methyl ester + CO2 + Acyl carrier protein | cytoplasm | - | G_ODA13400__46__1 [ODA13400.1] | -
OPMEACPR: 3-Oxo-pimeloyl-[ACP] methyl ester reductase | H+ + 3-Oxo-pimeloyl-[acyl-carrier protein] methyl ester + NADPH => 3-Hydroxypimeloyl-[acyl-carrier protein] methyl ester + NADP+ | cytoplasm | - | G_ODA13402__46__1 [ODA13402.1] | -
OPMEACPD: 3-Oxo-pimeloyl-[ACP] methyl ester dehydratase | 3-Hydroxypimeloyl-[acyl-carrier protein] methyl ester => Enoylpimeloyl-[acyl-carrier protein] methyl ester + H2O | cytoplasm | 4.2.1.59 | G_OCZ68190__46__1 [OCZ68190.1] or G_OCZ95529__46__1 [OCZ95529.1] | -
EPMEACPR: Enoylpimeloyl-[ACP] methyl ester reductase | H+ + Enoylpimeloyl-[acyl-carrier protein] methyl ester + NADPH => Pimeloyl-[acyl-carrier protein] methyl ester + NADP+ | cytoplasm | 1.3.1.10 | G_OCZ87211__46__1 [OCZ87211.1] | -
PMEACPE: Pimeloyl-[ACP] methyl ester esterase | Pimeloyl-[acyl-carrier protein] methyl ester + H2O => Pimeloyl-[acyl-carrier protein] + Methanol | cytoplasm | 3.1.1.85 | G_ODA00383__46__1 [ODA00383.1] | -
ASPO6: L-aspartate oxidase | L-Aspartate + O2 => H+ + Hydrogen peroxide + Iminoaspartate | cytoplasm | 1.4.3.16 | G_OCZ73353__46__1 [OCZ73353.1] or G_OCZ73353__46__1 [OCZ73353.1] | -
QULNS: Quinolinate synthase | Dihydroxyacetone phosphate + Iminoaspartate => Quinolinate + Phosphate + 2 H2O | cytoplasm | 2.5.1.72 | G_OCZ73352__46__1 [OCZ73352.1] | -
NNDPR: Nicotinate-nucleotide diphosphorylase (carboxylating) | 2 H+ + Quinolinate + 5-Phospho-alpha-D-ribose 1-diphosphate => Diphosphate + Nicotinate D-ribonucleotide + CO2 | cytoplasm | 2.4.2.19 | G_OCZ68414__46__1 [OCZ68414.1] | -
ASPO5: L-aspartate oxidase | L-Aspartate + Fumarate => H+ + Iminoaspartate + Succinate | cytoplasm | 1.5.99 | G_OCZ73353__46__1 [OCZ73353.1] or G_OCZ73353__46__1 [OCZ73353.1] | -
ASPO3: L-aspartate oxidase | L-Aspartate + Ubiquinone-8 => H+ + Ubiquinol-8 + Iminoaspartate | cytoplasm | - | G_OCZ73353__46__1 [OCZ73353.1] or G_OCZ73353__46__1 [OCZ73353.1] | -
SERASr: (L-seryl)adenylate synthase | H+ + L-Serine + ATP <=> Diphosphate + L-seryl-AMP | cytoplasm | - | G_OCZ96060__46__1 [OCZ96060.1] | -